Glycine, serine and threonine metabolism in Lactiplantibacillus plantarum
Subsystem of Lactobacillus plantarum strain FlyG20.1.4 (Tjmoutinho/Lactobacillus), a genome-scale metabolic model of Lactiplantibacillus plantarum. It holds 21 reactions and 30 genes.
The model file names no subsystems; reactions are grouped by the subsystem or pathway that their identifiers have in BiGG, VMH, KEGG or MetaCyc, so a group may be only a fragment of its pathway.

1. ATP:L-aspartate 4-phosphotransferase (rxn00337_c), EC 2.7.2.4
   ATP + L-Aspartate ⇌ ADP + 4-Phospho-L-aspartate  (cytosol)
   Genes: (1590_._608_._peg_._1656 or 1590_._608_._peg_._2705) or 1590_._608_._peg_._1768

2. L-Aspartate-4-semialdehyde:NADP+ oxidoreductase (phosphorylating) (rxn01643_c), EC 1.2.1.11
   NADPH + H+ + 4-Phospho-L-aspartate → NADP + Phosphate + L-Aspartate4-semialdehyde  (cytosol)
   Genes: 1590_._608_._peg_._3217 or 1590_._608_._peg_._3217

3. L-Homoserine:NAD+ oxidoreductase (rxn01301_c), EC 1.1.1.3
   NAD + L-Homoserine ⇌ NADH + H+ + L-Aspartate4-semialdehyde  (cytosol)
   Genes: (1590_._608_._peg_._1326 or 1590_._608_._peg_._3248) or (1590_._608_._peg_._1326 or 1590_._608_._peg_._3248)

4. L-Homoserine:NADP+ oxidoreductase (rxn01302_c), EC 1.1.1.3
   NADP + L-Homoserine ⇌ NADPH + H+ + L-Aspartate4-semialdehyde  (cytosol)
   Genes: (1590_._608_._peg_._1326 or 1590_._608_._peg_._3248) or (1590_._608_._peg_._1326 or 1590_._608_._peg_._3248)

5. ATP:(R)-glycerate 3-phosphotransferase (rxn01102_c), EC 2.7.1.31
   ATP + Glycerate ⇌ ADP + H+ + 3-Phosphoglycerate  (cytosol)
   Genes: 1590_._608_._peg_._2420

6. 3-Phospho-D-glycerate:NAD+ 2-oxidoreductase (rxn01101_c), EC 1.1.1.95
   NAD + 3-Phosphoglycerate ⇌ NADH + H+ + 3-Phosphonooxypyruvate  (cytosol)
   Genes: 1590_._608_._peg_._2087 or 1590_._608_._peg_._3188

7. 3-Phosphoserine:2-oxoglutarate aminotransferase (rxn02914_c), EC 2.6.1.52
   2-Oxoglutarate + phosphoserine ⇌ L-Glutamate + 3-Phosphonooxypyruvate  (cytosol)
   Genes: 1590_._608_._peg_._2086

8. D-Glycerate:NADP+ 2-oxidoreductase (rxn01013_c), EC 1.1.1.79, 1.1.1.81
   NADP + Glycerate ⇌ NADPH + H+ + Hydroxypyruvate  (cytosol)
   Genes: 1590_._608_._peg_._1473 or 1590_._608_._peg_._1473

9. D-Glycerate:NAD+ 2-oxidoreductase (rxn01011_c), EC 1.1.1.26, 1.1.1.29, 1.1.1.81
   NAD + Glycerate ⇌ NADH + H+ + Hydroxypyruvate  (cytosol)
   Genes: 1590_._608_._peg_._1473 or 1590_._608_._peg_._1473 or 1590_._608_._peg_._1473

10. ATP:L-homoserine O-phosphotransferase (rxn01300_c), EC 2.7.1.39
   ATP + L-Homoserine ⇌ ADP + H+ + O-Phospho-L-homoserine  (cytosol)
   Genes: 1590_._608_._peg_._1327

11. O-phospho-L-homoserine phosphate-lyase (adding water;L-threonine-forming) (rxn01069_c), EC 4.2.3.1, 4.2.99.2
   H2O + O-Phospho-L-homoserine → Phosphate + L-Threonine  (cytosol)
   Genes: 1590_._608_._peg_._3158 or 1590_._608_._peg_._3159

12. L-Arginine:glycine amidinotransferase (rxn00404_c), EC 2.1.4.1
   Glycine + L-Arginine ⇌ Ornithine + Glycocyamine  (cytosol)
   Genes: 1590_._608_._peg_._2637

13. rxn12191 (rxn12191_c), EC 1.1.1.-, 1.1.1.1
   NADP + Choline ⇌ NADPH + H+ + Betaine aldehyde  (cytosol)
   Genes: 1590_._608_._peg_._1971 or 1590_._608_._peg_._2227 or 1590_._608_._peg_._2947 or 1590_._608_._peg_._381 or 1590_._608_._peg_._759

14. choline dehydrogenase (rxn10770_c), EC 1.1.1.1
   NAD + Choline ⇌ NADH + H+ + Betaine aldehyde  (cytosol)
   Genes: 1590_._608_._peg_._1971 or 1590_._608_._peg_._2227 or 1590_._608_._peg_._2947 or 1590_._608_._peg_._381 or 1590_._608_._peg_._759

15. L-cystathionine cysteine-lyase (deaminating; 2-oxobutanoate-forming) (rxn00742_c), EC 4.4.1.1
   H2O + Cystathionine → NH3 + L-Cysteine + 2-Oxobutyrate  (cytosol)
   Genes: 1590_._608_._peg_._2045

16. L-serine hydro-lyase (adding hydrogen sulfide, L-cysteine-forming) (rxn05909_c), EC 4.2.1.22
   L-Serine + H+ + H2S ⇌ H2O + L-Cysteine  (cytosol)
   Genes: 1590_._608_._peg_._2044

17. D-serine ammonia-lyase (rxn00166_c), EC 4.3.1.18
   D-Serine → NH3 + Pyruvate  (cytosol)
   Genes: 1590_._608_._peg_._3175

18. L-serine ammonia-lyase (rxn00165_c), EC 4.2.1.13, 4.3.1.17, 4.3.1.19
   L-Serine → NH3 + Pyruvate  (cytosol)
   Genes: 1590_._608_._peg_._1801 and 1590_._608_._peg_._1802

19. 5,10-Methylenetetrahydrofolate:glycine hydroxymethyltransferase (rxn00692_c), EC 2.1.2.1
   H2O + Glycine + 5-10-Methylenetetrahydrofolate ⇌ L-Serine + Tetrahydrofolate  (cytosol)
   Genes: 1590_._608_._peg_._2775

20. L-serine hydro-lyase [adding 1-C-(indol-3-yl)glycerol 3-phosphate; L-tryptophan and glyceraldehyde-3-phosphate-forming] (rxn01964_c), EC 4.2.1.20
   L-Serine + Indoleglycerol phosphate → H2O + L-Tryptophan + Glyceraldehyde3-phosphate  (cytosol)
   Genes: 1590_._608_._peg_._387 and 1590_._608_._peg_._388

21. S-aminomethyldihydrolipoylprotein:(6S)-tetrahydrofolate aminomethyltransferase (ammonia-forming) (rxn06600_c), EC 2.1.2.10
   Tetrahydrofolate + S-Aminomethyldihydrolipoylprotein → NH3 + 5-10-Methylenetetrahydrofolate + Dihydrolipolprotein  (cytosol)
   Genes: 1590_._608_._peg_._3121 or 1590_._608_._peg_._3122